gel_reference_model (margu2/iGEL604-GEM): Methane metabolism
Organism: an organism or community that the file does not name
22 reactions and 22 genes.

1. Acetate:CoA ligase (AMP-forming), EC 6.2.1.1
   ATP + CoA + Acetate <=> Diphosphate + AMP + Acetyl-CoA  (system)
   Genes: IB49_05825
   Note: Included by getKEGGModelForOrganism (without HMMs)

2. acetyl-CoA:phosphate acetyltransferase, EC 2.3.1.8
   Orthophosphate + Acetyl-CoA <=> CoA + Acetyl phosphate  (system)
   Genes: IB49_09645 or IB49_15075
   Note: Included by getKEGGModelForOrganism (without HMMs)

3. ATP:acetate phosphotransferase, EC 2.7.2.1, 2.7.2.15
   ATP + Acetate <=> ADP + Acetyl phosphate  (system)
   Genes: IB49_05785
   Note: Included by getKEGGModelForOrganism (without HMMs)

4. pyruvate:ferredoxin 2-oxidoreductase (CoA-acetylating), EC 1.2.7.1, 1.2.7.11
   CO2 + Acetyl-CoA + 2 H+ + 2 Reduced ferredoxin <=> CoA + Pyruvate + 2 Oxidized ferredoxin  (system)
   Genes: IB49_16750 or IB49_16755
   Note: Included by getKEGGModelForOrganism (without HMMs)

5. (S)-malate:NAD+ oxidoreductase, EC 1.1.1.37, 1.1.1.299
   NAD+ + (S)-Malate <=> NADH + Oxaloacetate + H+  (system)
   Genes: IB49_05555
   Note: Included by getKEGGModelForOrganism (without HMMs)

6. formate:NAD+ oxidoreductase, EC 1.17.1.9
   NAD+ + Formate <=> NADH + CO2 + H+  (system)
   Genes: IB49_12905
   Note: Included by getKEGGModelForOrganism (without HMMs)

7. D-Glycerate:NAD+ 2-oxidoreductase, EC 1.1.1.26, 1.1.1.29, 1.1.1.81
   NAD+ + D-Glycerate <=> NADH + H+ + Hydroxypyruvate  (system)
   Genes: IB49_06925
   Note: Included by getKEGGModelForOrganism (without HMMs)

8. 3-Phosphoserine:2-oxoglutarate aminotransferase, EC 2.6.1.52
   2-Oxoglutarate + O-Phospho-L-serine <=> L-Glutamate + 3-Phosphonooxypyruvate  (system)
   Genes: IB49_13520
   Note: Included by getKEGGModelForOrganism (without HMMs)

9. 3-Phospho-D-glycerate:NAD+ 2-oxidoreductase, EC 1.1.1.95
   NAD+ + 3-Phospho-D-glycerate <=> NADH + H+ + 3-Phosphonooxypyruvate  (system)
   Genes: IB49_03020
   Note: Included by getKEGGModelForOrganism (without HMMs)

10. D-arabino-hex-3-ulose-6-phosphate formaldehyde-lyase (D-ribulose-5-phosphate-forming), EC 4.1.2.43
   Formaldehyde + D-Ribulose 5-phosphate <=> D-arabino-Hex-3-ulose 6-phosphate  (system)
   Genes: IB49_02240
   Note: Included by getKEGGModelForOrganism (without HMMs)

11. D-arabino-hex-3-ulose-6-phosphate isomerase, EC 5.3.1.27
   D-arabino-Hex-3-ulose 6-phosphate <=> D-Fructose 6-phosphate  (system)
   Genes: IB49_01650 or IB49_02235
   Note: Included by getKEGGModelForOrganism (without HMMs)

12. ATP:D-fructose-6-phosphate 1-phosphotransferase, EC 2.7.1.11
   ATP + D-Fructose 6-phosphate <=> ADP + D-Fructose 1,6-bisphosphate  (system)
   Genes: IB49_05585
   Note: Included by getKEGGModelForOrganism (without HMMs)

13. D-Fructose-1,6-bisphosphate 1-phosphohydrolase, EC 3.1.3.11
   H2O + D-Fructose 1,6-bisphosphate <=> Orthophosphate + D-Fructose 6-phosphate  (system)
   Genes: IB49_09470
   Note: Included by getKEGGModelForOrganism (without HMMs)

14. D-fructose-1,6-bisphosphate D-glyceraldehyde-3-phosphate-lyase (glycerone-phosphate-forming), EC 4.1.2.13
   D-Fructose 1,6-bisphosphate <=> Glycerone phosphate + D-Glyceraldehyde 3-phosphate  (system)
   Genes: IB49_09485
   Note: Included by getKEGGModelForOrganism (without HMMs)

15. (R)-2-phospho-3-sulfolactate phosphohydrolase, EC 3.1.3.71
   H2O + (2R)-O-Phospho-3-sulfolactate <=> Orthophosphate + (2R)-3-Sulfolactate  (system)
   Genes: IB49_15440
   Note: Included by getKEGGModelForOrganism (without HMMs)

16. (2R)-3-sulfolactate:NAD+ oxidoreductase, EC 1.1.1.37, 1.1.1.337
   NAD+ + (2R)-3-Sulfolactate <=> NADH + H+ + 3-Sulfopyruvate  (system)
   Genes: IB49_05555
   Note: Included by getKEGGModelForOrganism (without HMMs)

17. ATP:(R)-glycerate 2-phosphotransferase, EC 2.7.1.165
   ATP + D-Glycerate <=> ADP + 2-Phospho-D-glycerate  (system)
   Genes: IB49_09940
   Note: Included by getKEGGModelForOrganism (without HMMs)

18. 2-phospho-D-glycerate hydro-lyase (phosphoenolpyruvate-forming), EC 4.2.1.11
   2-Phospho-D-glycerate <=> H2O + Phosphoenolpyruvate  (system)
   Genes: IB49_07350
   Note: Included by getKEGGModelForOrganism (without HMMs)

19. D-phosphoglycerate 2,3-phosphomutase, EC 5.4.2.11, 5.4.2.12
   2-Phospho-D-glycerate <=> 3-Phospho-D-glycerate  (system)
   Genes: IB49_07355
   Note: Included by getKEGGModelForOrganism (without HMMs)

20. S-(hydroxymethyl)glutathione formaldehyde-lyase (glutathione-forming);, EC 4.4.1.22
   Glutathione + Formaldehyde <=> S-(Hydroxymethyl)glutathione  (system)
   Note: Included by getKEGGModelForOrganism (without HMMs). Spontaneous reaction

21. 5,10-Methylenetetrahydrofolate:glycine hydroxymethyltransferase, EC 2.1.2.1
   H2O + Glycine + 5,10-Methylenetetrahydrofolate <=> L-Serine + Tetrahydrofolate  (system)
   Genes: IB49_09390
   Note: Included by getKEGGModelForOrganism (without HMMs)

22. 5,10-methylenetetrahydromethanopterin:glycine hydroxymethyltransferase, EC 2.1.2.1
   L-Serine + 5,6,7,8-Tetrahydromethanopterin <=> H2O + Glycine + 5,10-Methylenetetrahydromethanopterin  (system)
   Genes: IB49_09390
   Note: Included by getKEGGModelForOrganism (without HMMs)

Genes: IB49_09645, IB49_15075, IB49_05825, IB49_05785, IB49_05555, IB49_12905, IB49_07350, IB49_05585, IB49_09470, IB49_09390, IB49_09485, IB49_16750, IB49_16755, IB49_06925, IB49_03020, IB49_07355, IB49_13520, IB49_02240, IB49_01650, IB49_02235, IB49_15440, IB49_09940